Nucleotide interconversion in Salmonella enterica subsp enterica serovar Hartford str 2012K 0272
Subsystem of AGORA2 Salmonella enterica subsp enterica serovar Hartford str 2012K 0272, a genome-scale metabolic model of Salmonella enterica subsp enterica serovar Hartford str 2012K 0272, version 2.01. It holds 84 reactions and 70 genes.

- 2,3-cyclic UMP(1-) + H2O => 3-UMP(2-) + H+ in the cytosol. 2,3-Cyclic UMP 3-nucleotidohydrolase (EC 3.1.4.16), encoded by L092_RS23705 or WP_000589404.1 or L092_RS0104640.
- 2,3-Cyclic CMP + H2O => 3-cmp + H+ in the cytosol. 2,3-Cyclic CMP 3-nucleotidohydrolase (EC 3.1.4.16), encoded by L092_RS0104640 or WP_000589404.1 or L092_RS23705.
- 2,3-Cyclic AMP + H2O => 3-AMP(2-) + H+ in the cytosol. 2,3-Cyclic AMP 3-nucleotidohydrolase (EC 3.1.4.16), encoded by WP_000589404.1 or L092_RS23705 or L092_RS0104640.
- 2,3-Cyclic GMP + H2O => 3-GMP + H+ in the cytosol. 2,3-Cyclic GMP 3-nucleotidohydrolase (EC 3.1.4.16), encoded by L092_RS0104640 or L092_RS23705 or WP_000589404.1.
- AMP + ATP <=> 2 ADP in the cytosol. Adenylate Kinase (EC 2.7.4.3), encoded by 1328329.3.1236_17.peg.
- AMP + GTP <=> ADP + GDP in the cytosol. Adentylate Kinase (GTP) (EC 2.7.4.10, 2.7.4.4), encoded by 1328329.3.1236_17.peg.
- ATP => 3,5-cyclic AMP(1-) + Diphosphate in the cytosol. Adenylate Cyclase (EC 4.6.1.1), encoded by (WP_000281718.1 or L092_RS0119075 or L092_RS0108495) or (WP_000281718.1 or L092_RS0119075 or L092_RS0108495).
- 3,5-cyclic AMP(1-) + H2O => AMP + H+ in the cytosol. 3, 5-Cyclic-Nucleotide Phosphodiesterase (EC 3.1.4.17, 3.1.4.53), encoded by L092_RS0118980.
- ADPribose + H2O => AMP + 2 H+ + alpha-D-Ribose 5-phosphate in the cytosol. ADPribose Diphosphatase (EC 3.6.1.13), encoded by L092_RS0118990.
- AMP + H2O => Adenine + alpha-D-Ribose 5-phosphate in the cytosol. AMP nucleosidase (EC 3.2.2.4), encoded by WP_000428197.1 or L092_RS0108220.
- Adenosine + phosphate <=> Adenine + alpha-D-Ribose 1-phosphate in the cytosol. Purine-Nucleoside Phosphorylase (Adenosine) (EC 2.4.2.1), encoded by L092_RS0101325 or L092_RS0116920 or (WP_001119742.1 or WP_000224864.1).
- phosphate + xanthosine <=> alpha-D-Ribose 1-phosphate + Xanthine in the cytosol. Purine-Nucleoside Phosphorylase (Xanthosine) (EC 2.4.2.-, 2.4.2.1), encoded by L092_RS0101325 or L092_RS0116920 or (WP_001119742.1 or WP_000224864.1).
- P(1),P(4)-bis(5-adenosyl) tetraphosphate(4-) + H2O => 2 ADP + 2 H+ in the cytosol. Ap4A hydrolase (EC 3.6.1.41), encoded by L092_RS0120225.
- H2O + adenosine 3,5-bismonophosphate(4-) => AMP + phosphate in the cytosol. 3, 5-Bisphosphate Nucleotidase (EC 3.1.3.7, 3.1.3.97), encoded by L092_RS0104635.
- 3,5-Cyclic nucleotide + H2O <=> Nucleoside 5-phosphate in the cytosol. 3,5-Cyclic-nucleotide 5-nucleotidohydrolase, encoded by L092_RS0118980.
- ATP + Cytidine => ADP + CMP + H+ in the cytosol. ATPcytidine 5-Phosphotransferase (EC 2.7.1.213, 2.7.1.48), encoded by L092_RS0107645 or WP_000132082.1 or (L092_RS0102330 or WP_000806785.1).
- Cytidine + GTP => CMP + GDP + H+ in the cytosol. cytidine kinase (GTP) (EC 2.7.1.213, 2.7.1.48), encoded by L092_RS0107645 or WP_000132082.1 or (WP_000806785.1 or L092_RS0102330).
- ATP + CMP <=> ADP + CDP in the cytosol. Cytidylate Kinase (CMP) (EC 2.7.4.14, 2.7.4.25), encoded by WP_000125007.1 or L092_RS0105970.
- AMP + CTP <=> ADP + CDP in the cytosol. adenylate kinase (CTP), encoded by 1328329.3.1236_17.peg.
- ATP + CDP <=> ADP + CTP in the cytosol. Nucleoside-Diphosphate Kinase (ATP:CDP) (EC 2.7.4.6), encoded by L092_RS0118065 or WP_000963846.1.
- CTP + H2O + H+ => Ammonium + UTP in the cytosol. dCTP deaminase (EC 3.5.4.13), encoded by WP_001234783.1 or L092_RS0107650.
- ATP + Ammonium + UTP => ADP + CTP + 2 H+ + phosphate in the cytosol. CTP Synthase (NH3) (EC 6.3.4.2), encoded by L092_RS0102480 or (L092_RS0119500 or WP_000207653.1).
- CTP + Reduced thioredoxin => dCTP + H2O + Oxidized thioredoxin in the cytosol. ribonucleoside-triphosphate reductase (CTP) (EC 1.17.4.2), encoded by L092_RS0104395.
- AMP + dCTP <=> ADP + dCDP in the cytosol. adenylate kinase (dCTP), encoded by 1328329.3.1236_17.peg.
- ATP + dCMP <=> ADP + dCDP in the cytosol. Cytidylate Kinase (dCMP) (EC 2.7.4.13, 2.7.4.14, 2.7.4.25), encoded by WP_000125007.1 or L092_RS0105970.
- ATP + dCDP <=> ADP + dCTP in the cytosol. Nucleoside-Diphosphate Kinase (ATP:dCDP) (EC 2.7.4.6), encoded by L092_RS0118065 or WP_000963846.1.
- dCTP + H2O + H+ => dUTP + Ammonium in the cytosol. dCTP deaminase (EC 3.5.4.13), encoded by WP_001234783.1 or L092_RS0107650.
- AMP + dUTP <=> ADP + dUDP in the cytosol. adenylate kinase (dUTP), encoded by 1328329.3.1236_17.peg.
- ATP + dUDP <=> ADP + dUTP in the cytosol. Nucleoside-Diphosphate Kinase (ATP:dUDP) (EC 2.7.4.6), encoded by L092_RS0118065 or WP_000963846.1.
- ATP + dUMP <=> ADP + dUDP in the cytosol. ATP:dUMP Phosphotransferase (EC 3.2.1.18), encoded by L092_RS0120860 or WP_000046966.1.
- Cytidine + UTP => CMP + H+ + UDP in the cytosol. UTPcytidine 5-phosphotransferase (EC 2.7.1.48), encoded by L092_RS0107645 or WP_000132082.1 or (L092_RS0102330 or WP_000806785.1).
- ATP + UDP <=> ADP + UTP in the cytosol. Nucleoside-Diphosphate Kinase (ATP:UDP) (EC 2.7.4.6), encoded by 1328329.3.3314_16.peg.
- Reduced thioredoxin + UTP => dUTP + H2O + Oxidized thioredoxin in the cytosol. ribonucleoside-triphosphate reductase (UTP) (EC 1.17.4.2), encoded by L092_RS0104395.
- AMP + UTP <=> ADP + UDP in the cytosol. Uridine triphosphate:AMP phosphotransferase (EC 2.7.4.10), encoded by 1328329.3.1236_17.peg.
- CDP + Reduced thioredoxin => dCDP + H2O + Oxidized thioredoxin in the cytosol. Ribonucleoside-Diphosphate Reductase (CDP) (EC 1.17.4.1), encoded by L092_RS0117745 or (L092_RS0103215 and L092_RS0103225 and L092_RS0103220) or L092_RS0117750.
- ATP + dGMP <=> ADP + dGDP in the cytosol. Deoxyguanylate Kinase (dGMP:ATP) (EC 2.7.4.12, 2.7.4.13, 2.7.4.8), encoded by (L092_RS0120860 or WP_000046966.1) or (WP_000046966.1 or L092_RS0120860).
- AMP + dGTP <=> ADP + dGDP in the cytosol. adenylate kinase (dGTP), encoded by 1328329.3.1236_17.peg.
- ATP + dGDP <=> ADP + dGTP in the cytosol. Nucleoside-Diphosphate Kinase (ATP:dGDP) (EC 2.7.4.6), encoded by L092_RS0118065 or WP_000963846.1.
- dGTP + H2O => Deoxyguanosine + triphosphate(5-) in the cytosol. Nucleoside triphosphate tripolyhydrolase (EC 3.1.5.1), encoded by WP_000146450.1.
- AMP + triphosphate(5-) <=> ADP + Diphosphate in the cytosol. adenylate kinase (Inorganic triphosphate) (EC 2.7.4.3), encoded by WP_001220237.1 or L092_RS24745 or L092_RS0123235.
- ATP + Deoxyuridine => ADP + dUMP + H+ in the cytosol. Deoxyuridine Kinase (ATP:Deoxyuridine) (EC 2.7.1.145, 2.7.1.21), encoded by (L092_RS0107440 or WP_000068095.1) or WP_001173663.1.
- dUMP + 5,10-Methylenetetrahydrofolate => 7,8-Dihydrofolate + dTMP in the cytosol. Thymidylate Synthase (EC 2.1.1.45), encoded by 1328329.3.2554_20.peg.
- ATP + dTMP => ADP + dTDP in the cytosol. DTMP Kinase (EC 2.7.4.12, 2.7.4.13, 2.7.4.9), encoded by WP_000535396.1 or L092_RS0109560.
- AMP + dTTP <=> ADP + dTDP in the cytosol. adenylate kinase (dTTP), encoded by 1328329.3.1236_17.peg.
- ATP + dTDP <=> ADP + dTTP in the cytosol. Nucleoside-Diphosphate Kinase (ATP:dTDP) (EC 2.7.4.6), encoded by L092_RS0118065 or WP_000963846.1.
- Deoxyuridine + phosphate <=> 2-Deoxy-D-ribose 1-phosphate + uracil in the cytosol. Deoxyuridine Phosphorylase (EC 2.4.2.1, 2.4.2.2, 2.4.2.3, 2.4.2.4), encoded by L092_RS0101325 or (WP_001119742.1 or WP_000224864.1).
- Guanosine 3-diphosphate 5-triphosphate + H2O => H+ + phosphate + Guanosine 3,5-bis(diphosphate) in the cytosol. guanosine-5-triphosphate,3-diphosphate diphosphatase (EC 3.6.1.40), encoded by L092_RS0108370 or WP_001089451.1.
- H2O + Guanosine 3,5-bis(diphosphate) => GDP + Diphosphate in the cytosol. guanosine-3,5-bis(diphosphate) 3-diphosphatase (EC 3.1.7.2), encoded by L092_RS0120850 or L092_RS0102435.
- H2O + Inosine => Hypoxanthine + D-ribose in the cytosol. Inosine hydrolase (EC 3.2.2.8), encoded by L092_RS0101745.
- ATP + GDP <=> ADP + GTP in the cytosol. Nucleoside-Diphosphate Kinase (ATP:GDP) (EC 2.7.4.6), encoded by L092_RS0118065 or WP_000963846.1.
- ATP + dIDP <=> ADP + dITP(4-) in the cytosol. Nucleoside-Diphosphate Kinase (ATP:DIDP) (EC 2.7.4.6), encoded by WP_000963846.1.
- ATP + Nucleoside phosphate <=> ADP + Nucleoside diphosphate in the cytosol. ATP:nucleoside-phosphate phosphotransferase, encoded by L092_RS0120860 or WP_000046966.1.
- dAMP(2-) + H2O => 2-deoxyadenosine + phosphate in the cytosol. 5-Nucleotidase (dAMP) (EC 3.1.3.5, 3.1.3.89), encoded by L092_RS0101650 or L092_RS0123205 or L092_RS0100565.
- 2-deoxyadenosine + H2O + H+ => Deoxyinosine + Ammonium in the cytosol. Deoxyadenosine Deaminase (EC 3.5.4.4), encoded by WP_000565564.1 or L092_RS0105470.
- AMP + H2O => Adenosine + phosphate in the cytosol. 5-Nucleotidase (AMP) (EC 3.1.3.5), encoded by L092_RS0101650 or L092_RS0123205 or L092_RS0100565.
- Adenosine + ATP => ADP + AMP + H+ in the cytosol. Adenosine Kinase (EC 2.7.1.20, 2.7.1.74), encoded by WP_001270913.1 or L092_RS0115865.
- dGMP + H2O => Deoxyguanosine + phosphate in the cytosol. 5-Nucleotidase (dGMP) (EC 3.1.3.5, 3.1.3.89), encoded by L092_RS0100565 or L092_RS0123205 or L092_RS0101650.
- 3,5-cyclic GMP(1-) + H2O => GMP + H+ in the cytosol. 3, 5-Cyclic-Nucleotide Phosphodiesterase (EC 3.1.4.17, 3.1.4.35), encoded by L092_RS0118980.
- ATP + GMP <=> ADP + GDP in the cytosol. Guanylate Kinase (GMP:ATP) (EC 2.7.4.8), encoded by (WP_000046966.1 or L092_RS0120860) or (WP_000046966.1 or L092_RS0120860).
- dATP + GMP <=> dADP + GDP in the cytosol. guanylate kinase (GMPdATP) (EC 2.7.4.8), encoded by WP_000046966.1 or L092_RS0120860.
- AMP + dATP <=> ADP + dADP in the cytosol. adenylate kinase (dATP), encoded by 1328329.3.1236_17.peg.
- ATP + dADP <=> ADP + dATP in the cytosol. Nucleoside-Diphosphate Kinase (ATP:dADP) (EC 2.7.4.6), encoded by L092_RS0118065 or WP_000963846.1.
- ATP + dAMP(2-) <=> ADP + dADP in the cytosol. ATP:AMP Phosphotransferase Ec:2.7.4.11, encoded by WP_001220237.1 or L092_RS24745 or L092_RS0123235.
- GMP + 2 H+ + NADPH => IMP + NADP+ + Ammonium in the cytosol. GMP Reductase (EC 1.7.1.7), encoded by 1328329.3.2671.peg.
- L-aspartate + GTP + IMP => N6-(1,2-Dicarboxyethyl)-AMP + GDP + 2 H+ + phosphate in the cytosol. Adenylosuccinate Synthase (EC 6.3.4.4), encoded by 1328329.3.3134.peg.
- H2O + IMP + NAD+ => H+ + NADH + Xanthosine 5-phosphate in the cytosol. IMP Dehydrogenase (EC 1.1.1.205), encoded by 1328329.3.1396_19.peg.
- ATP + L-glutamine + H2O + Xanthosine 5-phosphate => AMP + L-glutamate + GMP + 2 H+ + Diphosphate in the cytosol. GMP Synthase (EC 6.3.5.2), encoded by 1328329.3.1395_17.peg.
- GMP + H2O => Guanosine + phosphate in the cytosol. 5-Nucleotidase (GMP) (EC 3.1.3.5), encoded by L092_RS0100565 or L092_RS0123205 or L092_RS0101650.
- Guanosine + H2O => Guanine + D-ribose in the cytosol. Guanosine ribohydrolase (EC 3.2.2.1), encoded by L092_RS0101745.
- ATP + Guanosine => ADP + GMP + H+ in the cytosol. guanosine kinase (EC 2.7.1.73), encoded by L092_RS0123220.
- Guanosine + H2O + H+ <=> Ammonium + xanthosine in the cytosol. Guanosine Aminohydrolase (EC 3.5.4.15), encoded by L092_RS0107875.
- H2O + xanthosine => D-ribose + Xanthine in the cytosol. Xanthosine hydrolase (EC 3.2.2.8), encoded by L092_RS0101745.
- H2O + Xanthosine 5-phosphate => phosphate + xanthosine in the cytosol. 5-Nucleotidase (XMP) (EC 3.1.3.5), encoded by L092_RS0100565 or L092_RS0123205 or L092_RS0101650.
- ADP + Reduced thioredoxin => dADP + H2O + Oxidized thioredoxin in the cytosol. Ribonucleoside-Diphosphate Reductase (ADP) (EC 1.17.4.1), encoded by L092_RS0117745 or (L092_RS0103220 and L092_RS0103225 and L092_RS0103215) or L092_RS0117750.
- GDP + Reduced thioredoxin => dGDP + H2O + Oxidized thioredoxin in the cytosol. Ribonucleoside-Diphosphate Reductase (GDP) (EC 1.17.4.1), encoded by L092_RS0117745 or (L092_RS0103220 and L092_RS0103225 and L092_RS0103215) or L092_RS0117750.
- Reduced thioredoxin + UDP => dUDP + H2O + Oxidized thioredoxin in the cytosol. Ribonucleoside-Diphosphate Reductase (UDP) (EC 1.17.4.1), encoded by L092_RS0117745 or (L092_RS0103215 and L092_RS0103225 and L092_RS0103220) or L092_RS0117750.
- ATP + Reduced thioredoxin => dATP + H2O + Oxidized thioredoxin in the cytosol. ribonucleoside-triphosphate reductase (ATP) (EC 1.17.4.2), encoded by L092_RS0104395.
- GTP + Reduced thioredoxin => dGTP + H2O + Oxidized thioredoxin in the cytosol. ribonucleoside-triphosphate reductase (GTP) (EC 1.17.4.2), encoded by L092_RS0104395.
- ATP + H+ + sulfate => 5-adenylyl sulfate(2-) + Diphosphate in the cytosol. Sulfate Adenylyltransferase (EC 2.7.7.4), encoded by 1328329.3.2121_9.peg or 1328329.3.2122_10.peg.
- 5-adenylyl sulfate(2-) + ATP => ADP + H+ + Phosphoadenosine phosphosulfate in the cytosol. Adenylyl-Sulfate Kinase (EC 2.7.1.25), encoded by 1328329.3.2120.peg.
- ATP + Thymidine => ADP + dTMP + H+ in the cytosol. Thymidine Kinase (ATP:Thymidine) (EC 2.7.1.145, 2.7.1.21), encoded by (WP_000068095.1 or L092_RS0107440) or WP_001173663.1.
- ATP + UMP <=> ADP + UDP in the cytosol. UMP Kinase (EC 2.7.4.14, 2.7.4.22, 2.7.4.4), encoded by (L092_RS24745 or WP_001220237.1 or L092_RS0123235) or (WP_000046966.1 or L092_RS0120860).
- Cytidine + ITP(3-) => CMP + H+ + IDP(3-) in the cytosol. ITPcytidine 5-phosphotransferase (EC 2.7.4.14), encoded by (WP_000125007.1 or L092_RS0105970) or (WP_000806785.1 or L092_RS0102330).
- ATP + IDP(3-) <=> ADP + ITP(3-) in the cytosol. Nucleoside-Diphosphate Kinase (ATP:IDP) (EC 2.7.4.6), encoded by L092_RS0118065 or WP_000963846.1.

Genes: L092_RS23705, WP_000589404.1, L092_RS0104640, 1328329.3.1236_17.peg, WP_001220237.1, L092_RS24745, L092_RS0123235, WP_000281718.1, L092_RS0119075, L092_RS0108495, WP_001270913.1, L092_RS0115865, L092_RS0118990, 1328329.3.2120.peg, 1328329.3.3134.peg, WP_000428197.1, L092_RS0108220, L092_RS0120225, L092_RS0104635, L092_RS0118980, L092_RS0102480, L092_RS0119500, WP_000207653.1, L092_RS0107645, WP_000132082.1, L092_RS0102330, WP_000806785.1, WP_000125007.1, L092_RS0105970, WP_000565564.1, L092_RS0105470, WP_001234783.1, L092_RS0107650, L092_RS0120860, WP_000046966.1, WP_000535396.1, L092_RS0109560, L092_RS0107440, WP_000068095.1, WP_001173663.1, L092_RS0101325, WP_001119742.1, WP_000224864.1, 1328329.3.2671.peg, 1328329.3.1395_17.peg, L092_RS0101745, L092_RS0123220, L092_RS0108370, WP_001089451.1, 1328329.3.1396_19.peg, L092_RS0118065, WP_000963846.1, 1328329.3.3314_16.peg, L092_RS0100565, L092_RS0123205, L092_RS0101650, WP_000146450.1, L092_RS0120850, L092_RS0102435, L092_RS0116920, L092_RS0117745, L092_RS0103220, L092_RS0103225, L092_RS0103215, L092_RS0117750, L092_RS0104395, 1328329.3.2121_9.peg, 1328329.3.2122_10.peg, 1328329.3.2554_20.peg, L092_RS0107875